blankName (saracardoso/Metabolic_Models): Transport reactions (part 16 of 21)
Organism: Homo sapiens
4034 reactions and 586 genes.

3045. Transport of PheAsp, Extracellular (MAR10876)
   H+ [extracellular] + Phenylalanyl-Aspartate [extracellular] => H+ [cytosol] + Phenylalanyl-Aspartate [cytosol]
   Genes: SLC15A1 or SLC15A2 Closed in the default model.

3046. Transport of PheGlnPhe, Extracellular (MAR10877)
   H+ [extracellular] + Phenylalanyl-Glutaminyl-Phenylalanine [extracellular] => H+ [cytosol] + Phenylalanyl-Glutaminyl-Phenylalanine [cytosol]
   Genes: SLC15A1 or SLC15A2 Closed in the default model.

3047. Transport of PheLeu, Extracellular (MAR10878)
   H+ [extracellular] + Phenylalanyl-Leucine [extracellular] => H+ [cytosol] + Phenylalanyl-Leucine [cytosol]
   Genes: SLC15A1 or SLC15A2 Closed in the default model.

3048. Transport of PheLeuAsp, Extracellular (MAR10879)
   H+ [extracellular] + Phenylalanyl-Leucyl-Aspartate [extracellular] => H+ [cytosol] + Phenylalanyl-Leucyl-Aspartate [cytosol]
   Genes: SLC15A1 or SLC15A2 Closed in the default model.

3049. Transport of PheLeuHis, Extracellular (MAR10880)
   H+ [extracellular] + Phenylalanyl-Leucyl-Histidine [extracellular] => H+ [cytosol] + Phenylalanyl-Leucyl-Histidine [cytosol]
   Genes: SLC15A1 or SLC15A2 Closed in the default model.

3050. Transport of PheLysAla, Extracellular (MAR10881)
   H+ [extracellular] + Phenylalanyl-Lysyl-Alanine [extracellular] => H+ [cytosol] + Phenylalanyl-Lysyl-Alanine [cytosol]
   Genes: SLC15A1 or SLC15A2 Closed in the default model.

3051. Transport of PheLysPro, Extracellular (MAR10882)
   H+ [extracellular] + Phenylalanyl-Lysyl-Proline [extracellular] => H+ [cytosol] + Phenylalanyl-Lysyl-Proline [cytosol]
   Genes: SLC15A1 or SLC15A2 Closed in the default model.

3052. Transport of PhePhe, Extracellular (MAR10883)
   H+ [extracellular] + Phenylalanyl-Phenylalanine [extracellular] => H+ [cytosol] + Phenylalanyl-Phenylalanine [cytosol]
   Genes: SLC15A1 or SLC15A2 Closed in the default model.

3053. Transport of PhePheAsn, Extracellular (MAR10884)
   H+ [extracellular] + Phenylalanyl-Phenylalaninyl-Asparagine [extracellular] => H+ [cytosol] + Phenylalanyl-Phenylalaninyl-Asparagine [cytosol]
   Genes: SLC15A1 or SLC15A2 Closed in the default model.

3054. Transport of PhePheThr, Extracellular (MAR10885)
   H+ [extracellular] + Phenylalanyl-Phenylalaninyl-Threonine [extracellular] => H+ [cytosol] + Phenylalanyl-Phenylalaninyl-Threonine [cytosol]
   Genes: SLC15A1 or SLC15A2 Closed in the default model.

3055. Transport of PheProArg, Extracellular (MAR10886)
   H+ [extracellular] + Phenylalanyl-Prolyl-Arginine [extracellular] => H+ [cytosol] + Phenylalanyl-Prolyl-Arginine [cytosol]
   Genes: SLC15A1 or SLC15A2 Closed in the default model.

3056. Transport of PheSerTrp, Extracellular (MAR10887)
   H+ [extracellular] + Phenylalanyl-Seryl-Tryptophan [extracellular] => H+ [cytosol] + Phenylalanyl-Seryl-Tryptophan [cytosol]
   Genes: SLC15A1 or SLC15A2 Closed in the default model.

3057. Transport of PheThrLys, Extracellular (MAR10888)
   H+ [extracellular] + Phenylalanyl-Threonyl-Lysine [extracellular] => H+ [cytosol] + Phenylalanyl-Threonyl-Lysine [cytosol]
   Genes: SLC15A1 or SLC15A2 Closed in the default model.

3058. Transport of PheTrpLeu, Extracellular (MAR10889)
   H+ [extracellular] + Phenylalanyl-Tryptophanyl-Leucine [extracellular] => H+ [cytosol] + Phenylalanyl-Tryptophanyl-Leucine [cytosol]
   Genes: SLC15A1 or SLC15A2 Closed in the default model.

3059. Transport of Phetyr, Extracellular (MAR10890)
   H+ [extracellular] + Phenylalanyl-Tyrosine [extracellular] => H+ [cytosol] + Phenylalanyl-Tyrosine [cytosol]
   Genes: SLC15A1 or SLC15A2 Closed in the default model.

3060. Transport of PhetyrGln, Extracellular (MAR10891)
   H+ [extracellular] + Phenylalanyl-Tyrosinyl-Glutamine [extracellular] => H+ [cytosol] + Phenylalanyl-Tyrosinyl-Glutamine [cytosol]
   Genes: SLC15A1 or SLC15A2 Closed in the default model.

3061. Transport of PhetyrLys, Extracellular (MAR10892)
   H+ [extracellular] + Phenylalanyl-Tyrosinyl-Lysine [extracellular] => H+ [cytosol] + Phenylalanyl-Tyrosinyl-Lysine [cytosol]
   Genes: SLC15A1 or SLC15A2 Closed in the default model.

3062. Transport of ProArgAsp, Extracellular (MAR10893)
   H+ [extracellular] + Prolyl-Arginyl-Aspartate [extracellular] => H+ [cytosol] + Prolyl-Arginyl-Aspartate [cytosol]
   Genes: SLC15A1 or SLC15A2 Closed in the default model.

3063. Transport of ProArgCys, Extracellular (MAR10894)
   H+ [extracellular] + Prolyl-Arginyl-Cysteine [extracellular] => H+ [cytosol] + Prolyl-Arginyl-Cysteine [cytosol]
   Genes: SLC15A1 or SLC15A2 Closed in the default model.

3064. Transport of ProAsnCys, Extracellular (MAR10895)
   H+ [extracellular] + Prolyl-Asparaginyl-Cysteine [extracellular] => H+ [cytosol] + Prolyl-Asparaginyl-Cysteine [cytosol]
   Genes: SLC15A1 or SLC15A2 Closed in the default model.

3065. Transport of ProCys, Extracellular (MAR10896)
   H+ [extracellular] + Prolyl-Cysteine [extracellular] => H+ [cytosol] + Prolyl-Cysteine [cytosol]
   Genes: SLC15A1 or SLC15A2 Closed in the default model.

3066. Transport of ProGlnPro, Extracellular (MAR10897)
   H+ [extracellular] + Prolyl-Glutaminyl-Proline [extracellular] => H+ [cytosol] + Prolyl-Glutaminyl-Proline [cytosol]
   Genes: SLC15A1 or SLC15A2 Closed in the default model.

3067. Transport of ProGluLys, Extracellular (MAR10898)
   H+ [extracellular] + Prolyl-Glutamatsyl-Lysine [extracellular] => H+ [cytosol] + Prolyl-Glutamatsyl-Lysine [cytosol]
   Genes: SLC15A1 or SLC15A2 Closed in the default model.

3068. Transport of ProHis, Extracellular (MAR10899)
   H+ [extracellular] + Prolyl-Histidine [extracellular] => H+ [cytosol] + Prolyl-Histidine [cytosol]
   Genes: SLC15A1 or SLC15A2 Closed in the default model.

3069. Transport of ProHistyr, Extracellular (MAR10900)
   H+ [extracellular] + Prolyl-Histidyl-Tyrosine [extracellular] <=> H+ [cytosol] + Prolyl-Histidyl-Tyrosine [cytosol]
   Genes: SLC15A1 or SLC15A2

3070. Transport of ProLeuArg, Extracellular (MAR10901)
   H+ [extracellular] + Prolyl-Leucyl-Arginine [extracellular] => H+ [cytosol] + Prolyl-Leucyl-Arginine [cytosol]
   Genes: SLC15A1 or SLC15A2 Closed in the default model.

3071. Transport of ProLysPro, Extracellular (MAR10902)
   H+ [extracellular] + Prolyl-Lysyl-Proline [extracellular] => H+ [cytosol] + Prolyl-Lysyl-Proline [cytosol]
   Genes: SLC15A1 or SLC15A2 Closed in the default model.

3072. Transport of ProPhe, Extracellular (MAR10903)
   H+ [extracellular] + Prolyl-Phenylalanine [extracellular] => H+ [cytosol] + Prolyl-Phenylalanine [cytosol]
   Genes: SLC15A1 or SLC15A2 Closed in the default model.

3073. Transport of ProProArg, Extracellular (MAR10904)
   H+ [extracellular] + Prolyl-Prolyl-Arginine [extracellular] => H+ [cytosol] + Prolyl-Prolyl-Arginine [cytosol]
   Genes: SLC15A1 or SLC15A2 Closed in the default model.

3074. Transport of ProProPro, Extracellular (MAR10905)
   H+ [extracellular] + Prolyl-Prolyl-Proline [extracellular] => H+ [cytosol] + Prolyl-Prolyl-Proline [cytosol]
   Genes: SLC15A1 or SLC15A2 Closed in the default model.

3075. Transport of ProTrpLys, Extracellular (MAR10906)
   H+ [extracellular] + Prolyl-Tryptophanyl-Lysine [extracellular] => H+ [cytosol] + Prolyl-Tryptophanyl-Lysine [cytosol]
   Genes: SLC15A1 or SLC15A2 Closed in the default model.

3076. Transport of ProTrpThr, Extracellular (MAR10907)
   H+ [extracellular] + Prolyl-Tryptophanyl-Threonine [extracellular] => H+ [cytosol] + Prolyl-Tryptophanyl-Threonine [cytosol]
   Genes: SLC15A1 or SLC15A2 Closed in the default model.

3077. Transport of ProValGln, Extracellular (MAR10908)
   H+ [extracellular] + Prolyl-Valyl-Glutamine [extracellular] => H+ [cytosol] + Prolyl-Valyl-Glutamine [cytosol]
   Genes: SLC15A1 or SLC15A2 Closed in the default model.

3078. Transport of SerArgAla, Extracellular (MAR10909)
   H+ [extracellular] + Seryl-Arginyl-Alanine [extracellular] => H+ [cytosol] + Seryl-Arginyl-Alanine [cytosol]
   Genes: SLC15A1 or SLC15A2 Closed in the default model.

3079. Transport of SerArgTrp, Extracellular (MAR10910)
   H+ [extracellular] + Seryl-Arginyl-Tryptophan [extracellular] => H+ [cytosol] + Seryl-Arginyl-Tryptophan [cytosol]
   Genes: SLC15A1 or SLC15A2 Closed in the default model.

3080. Transport of SerCysArg, Extracellular (MAR10911)
   H+ [extracellular] + Seryl-Cysteinyl-Arginine [extracellular] => H+ [cytosol] + Seryl-Cysteinyl-Arginine [cytosol]
   Genes: SLC15A1 or SLC15A2 Closed in the default model.

3081. Transport of SerGlyGlu, Extracellular (MAR10912)
   H+ [extracellular] + Seryl-Glycyl-Glutamate [extracellular] => H+ [cytosol] + Seryl-Glycyl-Glutamate [cytosol]
   Genes: SLC15A1 or SLC15A2 Closed in the default model.

3082. Transport of SerLysHis, Extracellular (MAR10913)
   H+ [extracellular] + Seryl-Lysyl-Histidine [extracellular] => H+ [cytosol] + Seryl-Lysyl-Histidine [cytosol]
   Genes: SLC15A1 or SLC15A2 Closed in the default model.

3083. Transport of SerPheLys, Extracellular (MAR10914)
   H+ [extracellular] + Seryl-Phenylalanyl-Lysine [extracellular] => H+ [cytosol] + Seryl-Phenylalanyl-Lysine [cytosol]
   Genes: SLC15A1 or SLC15A2 Closed in the default model.

3084. Transport of SerTrpHis, Extracellular (MAR10915)
   H+ [extracellular] + Seryl-Tryptophanyl-Histidine [extracellular] => H+ [cytosol] + Seryl-Tryptophanyl-Histidine [cytosol]
   Genes: SLC15A1 or SLC15A2 Closed in the default model.

3085. Transport of ThrArgtyr, Extracellular (MAR10916)
   H+ [extracellular] + Threonyl-Arginyl-Tyrosine [extracellular] => H+ [cytosol] + Threonyl-Arginyl-Tyrosine [cytosol]
   Genes: SLC15A1 or SLC15A2 Closed in the default model.

3086. Transport of ThrAsntyr, Extracellular (MAR10917)
   H+ [extracellular] + Threonyl-Asparaginyl-Tyrosine [extracellular] => H+ [cytosol] + Threonyl-Asparaginyl-Tyrosine [cytosol]
   Genes: SLC15A1 or SLC15A2 Closed in the default model.

3087. Transport of ThrGlnGlu, Extracellular (MAR10918)
   H+ [extracellular] + Threonyl-Glutaminyl-Glutamate [extracellular] => H+ [cytosol] + Threonyl-Glutaminyl-Glutamate [cytosol]
   Genes: SLC15A1 or SLC15A2 Closed in the default model.

3088. Transport of ThrGlntyr, Extracellular (MAR10919)
   H+ [extracellular] + Threonyl-Glutaminyl-Tyrosine [extracellular] => H+ [cytosol] + Threonyl-Glutaminyl-Tyrosine [cytosol]
   Genes: SLC15A1 or SLC15A2 Closed in the default model.

3089. Transport of ThrHisHis, Extracellular (MAR10920)
   H+ [extracellular] + Threonyl-Histidinyl-Histidine [extracellular] => H+ [cytosol] + Threonyl-Histidinyl-Histidine [cytosol]
   Genes: SLC15A1 or SLC15A2 Closed in the default model.

3090. Transport of ThrIleArg, Extracellular (MAR10921)
   H+ [extracellular] + Threonyl-Isoleucyl-Arginine [extracellular] => H+ [cytosol] + Threonyl-Isoleucyl-Arginine [cytosol]
   Genes: SLC15A1 or SLC15A2 Closed in the default model.

3091. Transport of ThrMetArg, Extracellular (MAR10922)
   H+ [extracellular] + Threonyl-Methionyl-Arginine [extracellular] => H+ [cytosol] + Threonyl-Methionyl-Arginine [cytosol]
   Genes: SLC15A1 or SLC15A2 Closed in the default model.

3092. Transport of ThrPheArg, Extracellular (MAR10923)
   H+ [extracellular] + Threonyl-Phenylalanyl-Arginine [extracellular] => H+ [cytosol] + Threonyl-Phenylalanyl-Arginine [cytosol]
   Genes: SLC15A1 or SLC15A2 Closed in the default model.

3093. Transport of ThrSerArg, Extracellular (MAR10924)
   H+ [extracellular] + Threonyl-Seryl-Arginine [extracellular] => H+ [cytosol] + Threonyl-Seryl-Arginine [cytosol]
   Genes: SLC15A1 or SLC15A2 Closed in the default model.

3094. Transport of ThrThrArg, Extracellular (MAR10925)
   H+ [extracellular] + Threonyl-Threonyl-Arginine [extracellular] => H+ [cytosol] + Threonyl-Threonyl-Arginine [cytosol]
   Genes: SLC15A1 or SLC15A2 Closed in the default model.

3095. Transport of ThrtyrMet, Extracellular (MAR10926)
   H+ [extracellular] + Threonyl-Tyrosyl-Methionine [extracellular] => H+ [cytosol] + Threonyl-Tyrosyl-Methionine [cytosol]
   Genes: SLC15A1 or SLC15A2 Closed in the default model.

3096. Transport of TrpAlaPro, Extracellular (MAR10927)
   H+ [extracellular] + Tryptophanyl-Alanyl-Proline [extracellular] => H+ [cytosol] + Tryptophanyl-Alanyl-Proline [cytosol]
   Genes: SLC15A1 or SLC15A2 Closed in the default model.

3097. Transport of TrpArgAla, Extracellular (MAR10928)
   H+ [extracellular] + Tryptophanyl-Arginyl-Alanine [extracellular] => H+ [cytosol] + Tryptophanyl-Arginyl-Alanine [cytosol]
   Genes: SLC15A1 or SLC15A2 Closed in the default model.

3098. Transport of TrpAspAsp, Extracellular (MAR10929)
   H+ [extracellular] + Tryptophanyl-Aspartyl-Aspartate [extracellular] => H+ [cytosol] + Tryptophanyl-Aspartyl-Aspartate [cytosol]
   Genes: SLC15A1 or SLC15A2 Closed in the default model.

3099. Transport of TrpGlnGln, Extracellular (MAR10930)
   H+ [extracellular] + Tryptophanyl-Glutaminyl-Glutamine [extracellular] => H+ [cytosol] + Tryptophanyl-Glutaminyl-Glutamine [cytosol]
   Genes: SLC15A1 or SLC15A2 Closed in the default model.

3100. Transport of TrpGluGly, Extracellular (MAR10931)
   H+ [extracellular] + Tryptophanyl-Glutamyl-Glycine [extracellular] => H+ [cytosol] + Tryptophanyl-Glutamyl-Glycine [cytosol]
   Genes: SLC15A1 or SLC15A2 Closed in the default model.

3101. Transport of TrpGluLeu, Extracellular (MAR10932)
   H+ [extracellular] + Tryptophanyl-Glutamyl-Leucine [extracellular] => H+ [cytosol] + Tryptophanyl-Glutamyl-Leucine [cytosol]
   Genes: SLC15A1 or SLC15A2 Closed in the default model.

3102. Transport of TrpGluPro, Extracellular (MAR10933)
   H+ [extracellular] + Tryptophanyl-Glutamyl-Proline [extracellular] => H+ [cytosol] + Tryptophanyl-Glutamyl-Proline [cytosol]
   Genes: SLC15A1 or SLC15A2 Closed in the default model.

3103. Transport of TrpGlutyr, Extracellular (MAR10934)
   H+ [extracellular] + Tryptophanyl-Glutamyl-Tyrosine [extracellular] => H+ [cytosol] + Tryptophanyl-Glutamyl-Tyrosine [cytosol]
   Genes: SLC15A1 or SLC15A2 Closed in the default model.

3104. Transport of TrpGlyLeu, Extracellular (MAR10935)
   H+ [extracellular] + Tryptophanyl-Glycyl-Leucine [extracellular] => H+ [cytosol] + Tryptophanyl-Glycyl-Leucine [cytosol]
   Genes: SLC15A1 or SLC15A2 Closed in the default model.

3105. Transport of TrpGlyPhe, Extracellular (MAR10936)
   H+ [extracellular] + Tryptophanyl-Glycyl-Phenylalanine [extracellular] => H+ [cytosol] + Tryptophanyl-Glycyl-Phenylalanine [cytosol]
   Genes: SLC15A1 or SLC15A2 Closed in the default model.

3106. Transport of TrpGlyVal, Extracellular (MAR10937)
   H+ [extracellular] + Tryptophanyl-Glycyl-Valine [extracellular] => H+ [cytosol] + Tryptophanyl-Glycyl-Valine [cytosol]
   Genes: SLC15A1 or SLC15A2 Closed in the default model.

3107. Transport of TrpHisMet, Extracellular (MAR10938)
   H+ [extracellular] + Tryptophanyl-Histidyl-Methionine [extracellular] => H+ [cytosol] + Tryptophanyl-Histidyl-Methionine [cytosol]
   Genes: SLC15A1 or SLC15A2 Closed in the default model.

3108. Transport of TrpIleLys, Extracellular (MAR10939)
   H+ [extracellular] + Tryptophanyl-Isoleucyl-Lysine [extracellular] => H+ [cytosol] + Tryptophanyl-Isoleucyl-Lysine [cytosol]
   Genes: SLC15A1 or SLC15A2 Closed in the default model.

3109. Transport of TrpIleTrp, Extracellular (MAR10940)
   H+ [extracellular] + Tryptophanyl-Isoleucyl-Tryptophan [extracellular] => H+ [cytosol] + Tryptophanyl-Isoleucyl-Tryptophan [cytosol]
   Genes: SLC15A1 or SLC15A2 Closed in the default model.

3110. Transport of TrpLeuVal, Extracellular (MAR10941)
   H+ [extracellular] + Tryptophanyl-Leucyl-Valine [extracellular] => H+ [cytosol] + Tryptophanyl-Leucyl-Valine [cytosol]
   Genes: SLC15A1 or SLC15A2 Closed in the default model.

3111. Transport of TrpLys, Extracellular (MAR10942)
   H+ [extracellular] + Tryptophanyl-Lysine [extracellular] => H+ [cytosol] + Tryptophanyl-Lysine [cytosol]
   Genes: SLC15A1 or SLC15A2 Closed in the default model.

3112. Transport of TrpMetArg, Extracellular (MAR10943)
   H+ [extracellular] + Tryptophanyl-Methionyl-Arginine [extracellular] => H+ [cytosol] + Tryptophanyl-Methionyl-Arginine [cytosol]
   Genes: SLC15A1 or SLC15A2 Closed in the default model.

3113. Transport of TrpMetVal, Extracellular (MAR10944)
   H+ [extracellular] + Tryptophanyl-Methionyl-Valine [extracellular] => H+ [cytosol] + Tryptophanyl-Methionyl-Valine [cytosol]
   Genes: SLC15A1 or SLC15A2 Closed in the default model.

3114. Transport of TrpPhe, Extracellular (MAR10945)
   H+ [extracellular] + Tryptophanyl-Phenylalanine [extracellular] => H+ [cytosol] + Tryptophanyl-Phenylalanine [cytosol]
   Genes: SLC15A1 or SLC15A2 Closed in the default model.

3115. Transport of TrpProGly, Extracellular (MAR10946)
   H+ [extracellular] + Tryptophanyl-Prolyl-Glycine [extracellular] => H+ [cytosol] + Tryptophanyl-Prolyl-Glycine [cytosol]
   Genes: SLC15A1 or SLC15A2 Closed in the default model.

3116. Transport of TrpProLeu, Extracellular (MAR10947)
   H+ [extracellular] + Tryptophanyl-Prolyl-Leucine [extracellular] => H+ [cytosol] + Tryptophanyl-Prolyl-Leucine [cytosol]
   Genes: SLC15A1 or SLC15A2 Closed in the default model.

3117. Transport of TrpProVal, Extracellular (MAR10948)
   H+ [extracellular] + Tryptophanyl-Prolyl-Valine [extracellular] => H+ [cytosol] + Tryptophanyl-Prolyl-Valine [cytosol]
   Genes: SLC15A1 or SLC15A2 Closed in the default model.

3118. Transport of TrpSertyr, Extracellular (MAR10949)
   H+ [extracellular] + Tryptophanyl-Seryl-Tyrosine [extracellular] => H+ [cytosol] + Tryptophanyl-Seryl-Tyrosine [cytosol]
   Genes: SLC15A1 or SLC15A2 Closed in the default model.

3119. Transport of TrpThrGlu, Extracellular (MAR10950)
   H+ [extracellular] + Tryptophanyl-Threonyl-Glutamate [extracellular] => H+ [cytosol] + Tryptophanyl-Threonyl-Glutamate [cytosol]
   Genes: SLC15A1 or SLC15A2 Closed in the default model.

3120. Transport of TrpThrIle, Extracellular (MAR10951)
   H+ [extracellular] + Tryptophanyl-Threonyl-Isoleucine [extracellular] => H+ [cytosol] + Tryptophanyl-Threonyl-Isoleucine [cytosol]
   Genes: SLC15A1 or SLC15A2 Closed in the default model.

3121. Transport of TrpThrtyr, Extracellular (MAR10952)
   H+ [extracellular] + Tryptophanyl-Threonyl-Tyrosine [extracellular] => H+ [cytosol] + Tryptophanyl-Threonyl-Tyrosine [cytosol]
   Genes: SLC15A1 or SLC15A2 Closed in the default model.

3122. Transport of TrptyrGln, Extracellular (MAR10953)
   H+ [extracellular] + Tryptophanyl-Tyrosyl-Glutamine [extracellular] => H+ [cytosol] + Tryptophanyl-Tyrosyl-Glutamine [cytosol]
   Genes: SLC15A1 or SLC15A2 Closed in the default model.

3123. Transport of Trptyrtyr, Extracellular (MAR10954)
   H+ [extracellular] + Tryptophanyl-Tyrosyl-Tyrosine [extracellular] => H+ [cytosol] + Tryptophanyl-Tyrosyl-Tyrosine [cytosol]
   Genes: SLC15A1 or SLC15A2 Closed in the default model.

3124. Transport of TrpValAsp, Extracellular (MAR10955)
   H+ [extracellular] + Tryptophanyl-Valyl-Aspartate [extracellular] => H+ [cytosol] + Tryptophanyl-Valyl-Aspartate [cytosol]
   Genes: SLC15A1 or SLC15A2 Closed in the default model.

3125. Transport of TyrAla, Extracellular (MAR10956)
   H+ [extracellular] + Tyrosyl-Alanine [extracellular] => H+ [cytosol] + Tyrosyl-Alanine [cytosol]
   Genes: SLC15A1 or SLC15A2 Closed in the default model.

3126. Transport of TyrAlaPhe, Extracellular (MAR10957)
   H+ [extracellular] + Tyrosyl-Alaninyl-Phenylalanine [extracellular] => H+ [cytosol] + Tyrosyl-Alaninyl-Phenylalanine [cytosol]
   Genes: SLC15A1 or SLC15A2 Closed in the default model.

3127. Transport of TyrArgGlu, Extracellular (MAR10958)
   H+ [extracellular] + Tyrosyl-Arginyl-Glutamate [extracellular] => H+ [cytosol] + Tyrosyl-Arginyl-Glutamate [cytosol]
   Genes: SLC15A1 or SLC15A2 Closed in the default model.

3128. Transport of TyrArgSer, Extracellular (MAR10959)
   H+ [extracellular] + Tyrosyl-Arginyl-Serine [extracellular] => H+ [cytosol] + Tyrosyl-Arginyl-Serine [cytosol]
   Genes: SLC15A1 or SLC15A2 Closed in the default model.

3129. Transport of TyrAspArg, Extracellular (MAR10960)
   H+ [extracellular] + Tyrosyl-Aspartyl-Arginine [extracellular] => H+ [cytosol] + Tyrosyl-Aspartyl-Arginine [cytosol]
   Genes: SLC15A1 or SLC15A2 Closed in the default model.

3130. Transport of TyrCysGly, Extracellular (MAR10961)
   H+ [extracellular] + Tyrosyl-Cysteinyl-Glycine [extracellular] => H+ [cytosol] + Tyrosyl-Cysteinyl-Glycine [cytosol]
   Genes: SLC15A1 or SLC15A2 Closed in the default model.

3131. Transport of TyrCysThr, Extracellular (MAR10962)
   H+ [extracellular] + Tyrosyl-Cysteinyl-Threonine [extracellular] => H+ [cytosol] + Tyrosyl-Cysteinyl-Threonine [cytosol]
   Genes: SLC15A1 or SLC15A2 Closed in the default model.

3132. Transport of TyrGlu, Extracellular (MAR10963)
   H+ [extracellular] + Tyrosyl-Glutamate [extracellular] => H+ [cytosol] + Tyrosyl-Glutamate [cytosol]
   Genes: SLC15A1 or SLC15A2 Closed in the default model.

3133. Transport of TyrLeuArg, Extracellular (MAR10964)
   H+ [extracellular] + Tyrosyl-Leucyl-Arginine [extracellular] => H+ [cytosol] + Tyrosyl-Leucyl-Arginine [cytosol]
   Genes: SLC15A1 or SLC15A2 Closed in the default model.

3134. Transport of TyrPhetyr, Extracellular (MAR10965)
   H+ [extracellular] + Tyrosyl-Phenylalanyl-Tyrosine [extracellular] => H+ [cytosol] + Tyrosyl-Phenylalanyl-Tyrosine [cytosol]
   Genes: SLC15A1 or SLC15A2 Closed in the default model.

3135. Transport of TyrThr, Extracellular (MAR10966)
   H+ [extracellular] + Tyrosyl-Threonine [extracellular] => H+ [cytosol] + Tyrosyl-Threonine [cytosol]
   Genes: SLC15A1 or SLC15A2 Closed in the default model.

3136. Transport of TyrTrpPhe, Extracellular (MAR10967)
   H+ [extracellular] + Tyrosyl-Tryptophanyl-Phenylalanine [extracellular] => H+ [cytosol] + Tyrosyl-Tryptophanyl-Phenylalanine [cytosol]
   Genes: SLC15A1 or SLC15A2 Closed in the default model.

3137. Transport of Tyrtyr, Extracellular (MAR10968)
   H+ [extracellular] + Tyrosyl-Tyrosine [extracellular] => H+ [cytosol] + Tyrosyl-Tyrosine [cytosol]
   Genes: SLC15A1 or SLC15A2 Closed in the default model.

3138. Transport of TyrValMet, Extracellular (MAR10969)
   H+ [extracellular] + Tyrosyl-Valyl-Methionine [extracellular] => H+ [cytosol] + Tyrosyl-Valyl-Methionine [cytosol]
   Genes: SLC15A1 or SLC15A2 Closed in the default model.

3139. Transport of ValArgGly, Extracellular (MAR10970)
   H+ [extracellular] + Valyl-Arginyl-Glycine [extracellular] => H+ [cytosol] + Valyl-Arginyl-Glycine [cytosol]
   Genes: SLC15A1 or SLC15A2 Closed in the default model.

3140. Transport of ValHisAsn, Extracellular (MAR10971)
   H+ [extracellular] + Valyl-Histidyl-Asparagine [extracellular] => H+ [cytosol] + Valyl-Histidyl-Asparagine [cytosol]
   Genes: SLC15A1 or SLC15A2 Closed in the default model.

3141. Transport of ValLeuPhe, Extracellular (MAR10972)
   H+ [extracellular] + Valyl-Leucyl-Phenylalanine [extracellular] => H+ [cytosol] + Valyl-Leucyl-Phenylalanine [cytosol]
   Genes: SLC15A1 or SLC15A2 Closed in the default model.

3142. Transport of ValLystyr, Extracellular (MAR10973)
   H+ [extracellular] + Valyl-Lysyl-Tyrosine [extracellular] => H+ [cytosol] + Valyl-Lysyl-Tyrosine [cytosol]
   Genes: SLC15A1 or SLC15A2 Closed in the default model.

3143. Transport of ValPheArg, Extracellular (MAR10974)
   H+ [extracellular] + Valyl-Phenylalanyl-Arginine [extracellular] => H+ [cytosol] + Valyl-Phenylalanyl-Arginine [cytosol]
   Genes: SLC15A1 or SLC15A2 Closed in the default model.

3144. Transport of ValProTrp, Extracellular (MAR10975)
   H+ [extracellular] + Valyl-Prolyl-Tryptophan [extracellular] => H+ [cytosol] + Valyl-Prolyl-Tryptophan [cytosol]
   Genes: SLC15A1 or SLC15A2 Closed in the default model.

3145. Transport of ValSerArg, Extracellular (MAR10976)
   H+ [extracellular] + Valyl-Seryl-Arginine [extracellular] => H+ [cytosol] + Valyl-Seryl-Arginine [cytosol]
   Genes: SLC15A1 or SLC15A2 Closed in the default model.

3146. Transport of ValTrpPhe, Extracellular (MAR10977)
   H+ [extracellular] + Valyl-Tryptophanyl-Phenylalanine [extracellular] => H+ [cytosol] + Valyl-Tryptophanyl-Phenylalanine [cytosol]
   Genes: SLC15A1 or SLC15A2 Closed in the default model.

3147. Transport of ValTrpVal, Extracellular (MAR10978)
   H+ [extracellular] + Valyl-Tryptophanyl-Valine [extracellular] => H+ [cytosol] + Valyl-Tryptophanyl-Valine [cytosol]
   Genes: SLC15A1 or SLC15A2 Closed in the default model.

3148. Transport of ValVal, Extracellular (MAR10979)
   H+ [extracellular] + Valyl-Valine [extracellular] => H+ [cytosol] + Valyl-Valine [cytosol]
   Genes: SLC15A1 or SLC15A2 Closed in the default model.

3149. Transport of TrpGlyAsp, Extracellular (MAR10980)
   H+ [extracellular] + Tryptophanyl-Glycyl-Aspartate [extracellular] => H+ [cytosol] + Tryptophanyl-Glycyl-Aspartate [cytosol]
   Genes: SLC15A1 or SLC15A2 Closed in the default model.

3150. Transport of 1-Gamma-Linolenoyl-Cholesterol, Cholesterol-Ester (18:3, Delta 6, 9, 12) (MAR11227)
   1-Gamma-Linolenoyl-Cholesterol, Cholesterol-Ester (18:3, Delta 6, 9, 12) [extracellular] => 1-Gamma-Linolenoyl-Cholesterol, Cholesterol-Ester (18:3, Delta 6, 9, 12) [cytosol] Closed in the default model.

3151. Intracellular Transport of 1-Gamma-Linolenoyl-Cholesterol, Cholesterol-Ester (18:3, Delta 6, 9, 12) (MAR11282)
   1-Gamma-Linolenoyl-Cholesterol, Cholesterol-Ester (18:3, Delta 6, 9, 12) [cytosol] => 1-Gamma-Linolenoyl-Cholesterol, Cholesterol-Ester (18:3, Delta 6, 9, 12) [lysosome] Closed in the default model.

3152. Transport of 1-Gamma-Linolenoyl-Cholesterol, Cholesterol-Ester (18:2, Delta 9, 12) (MAR11228)
   1-Linoleoyl-Cholesterol, Cholesterol-Ester (18:2, Delta 9, 12) [extracellular] => 1-Linoleoyl-Cholesterol, Cholesterol-Ester (18:2, Delta 9, 12) [cytosol] Closed in the default model.

3153. Intracellular Transport of 1-Linoleoyl-Cholesterol, Cholesterol-Ester (18:2, Delta 9, 12) (MAR11283)
   1-Linoleoyl-Cholesterol, Cholesterol-Ester (18:2, Delta 9, 12) [cytosol] => 1-Linoleoyl-Cholesterol, Cholesterol-Ester (18:2, Delta 9, 12) [lysosome] Closed in the default model.

3154. Transport of 1-Vaccenoyl-Cholesterol, Cholesterol-Ester (18:1, Delta 11) (MAR11229)
   1-Vaccenoyl-Cholesterol, Cholesterol-Ester (18:1, Delta 11) [extracellular] => 1-Vaccenoyl-Cholesterol, Cholesterol-Ester (18:1, Delta 11) [cytosol] Closed in the default model.

3155. Intracellular Transport of 1-Vaccenoyl-Cholesterol, Cholesterol-Ester (18:1, Delta 11) (MAR11284)
   1-Vaccenoyl-Cholesterol, Cholesterol-Ester (18:1, Delta 11) [cytosol] => 1-Vaccenoyl-Cholesterol, Cholesterol-Ester (18:1, Delta 11) [lysosome] Closed in the default model.

3156. Transport of 1-Timnodnoyl-Cholesterol, Cholesterol-Ester (20:5, Delta 5, 8, 11, 14, 17) (MAR11230)
   1-Timnodnoyl-Cholesterol, Cholesterol-Ester (20:5, Delta 5,8,11,14,17) [extracellular] => 1-Timnodnoyl-Cholesterol, Cholesterol-Ester (20:5, Delta 5,8,11,14,17) [cytosol] Closed in the default model.

3157. Intracellular Transport of 1-Timnodnoyl-Cholesterol, Cholesterol-Ester (20:5, Delta 5, 8, 11, 14, 17) (MAR11285)
   1-Timnodnoyl-Cholesterol, Cholesterol-Ester (20:5, Delta 5,8,11,14,17) [cytosol] => 1-Timnodnoyl-Cholesterol, Cholesterol-Ester (20:5, Delta 5,8,11,14,17) [lysosome] Closed in the default model.

3158. Transport of Cholesteryl Arachidonate, Cholesterol-Ester (20:4, Delta 5, 8, 11, 14) (MAR11231)
   Cholesteryl Arachidonate, Cholesterol-Ester (20:4, Delta 5,8,11,14) [extracellular] => Cholesteryl Arachidonate, Cholesterol-Ester (20:4, Delta 5,8,11,14) [cytosol] Closed in the default model.

3159. Intracellular Transport of Cholesteryl Arachidonate, Cholesterol-Ester (20:4, Delta 5, 8, 11, 14) (MAR11286)
   Cholesteryl Arachidonate, Cholesterol-Ester (20:4, Delta 5,8,11,14) [cytosol] => Cholesteryl Arachidonate, Cholesterol-Ester (20:4, Delta 5,8,11,14) [lysosome] Closed in the default model.

3160. Transport of Cholesteryl Docosahexanoate, Cholesterol-Ester (22:6, Delta 4, 7, 10, 13, 16, 19) (MAR11232)
   Cholesteryl Docosahexanoate, Cholesterol-Ester (22:6, Delta 4,7,10,13,16,19) [extracellular] => Cholesteryl Docosahexanoate, Cholesterol-Ester (22:6, Delta 4,7,10,13,16,19) [cytosol] Closed in the default model.

3161. Intracellular Transport of Cholesteryl Docosahexanoate, Cholesterol-Ester (22:6, Delta 4, 7, 10, 13, 16, 19) (MAR11287)
   Cholesteryl Docosahexanoate, Cholesterol-Ester (22:6, Delta 4,7,10,13,16,19) [cytosol] => Cholesteryl Docosahexanoate, Cholesterol-Ester (22:6, Delta 4,7,10,13,16,19) [lysosome] Closed in the default model.

3162. Transport of 3-Hydroxy Butyryl Carnitine (MAR11237)
   3-Hydroxy Butyryl Carnitine [extracellular] => 3-Hydroxy Butyryl Carnitine [cytosol] Closed in the default model.

3163. Transport of 3-Hydroxydodecanoylcarnitine (MAR11238)
   3-Hydroxydodecanoylcarnitine [extracellular] <=> 3-Hydroxydodecanoylcarnitine [cytosol]

3164. Transport of 3-Hydroxydecanoylcarnitine (MAR11239)
   3-Hydroxydecanoylcarnitine [extracellular] => 3-Hydroxydecanoylcarnitine [cytosol] Closed in the default model.

3165. Transport of 3-Hydroxyhexadecenoylcarnitine (MAR11240)
   3-Hydroxyhexadecenoylcarnitine [extracellular] <=> 3-Hydroxyhexadecenoylcarnitine [cytosol]

3166. Transport of 3-Hydroxyhexadecanoylcarnitine (MAR11241)
   3-Hydroxyhexadecanoylcarnitine [extracellular] <=> 3-Hydroxyhexadecanoylcarnitine [cytosol]

3167. Transport of 3-Hydroxy-Isovaleryl Carnitine (MAR11242)
   3-Hydroxy-Isovaleryl Carnitine [extracellular] <=> 3-Hydroxy-Isovaleryl Carnitine [cytosol]

3168. Transport of 3-Hydroxyoctadecadienoylcarnitine (MAR11243)
   3-Hydroxyoctadecadienoylcarnitine [extracellular] <=> 3-Hydroxyoctadecadienoylcarnitine [cytosol]

3169. Transport of 3-Hydroxyoctadecanoyl Carnitine (MAR11244)
   3-Hydroxyoctadecanoyl Carnitine [extracellular] <=> 3-Hydroxyoctadecanoyl Carnitine [cytosol]

3170. Transport of 3-Hydroxy-Octadecenoyl Carnitine (MAR11245)
   3-Hydroxy-Octadecenoyl Carnitine [extracellular] => 3-Hydroxy-Octadecenoyl Carnitine [cytosol] Closed in the default model.

3171. Transport of 3-Hydroxy-Tetradecanoyl Carnitine (MAR11246)
   3-Hydroxy-Tetradecanoyl Carnitine [extracellular] <=> 3-Hydroxy-Tetradecanoyl Carnitine [cytosol]

3172. Transport of 3-Hydroxy Tetradecenoyl-7-Carnitine (MAR11247)
   3-Hydroxy Tetradecenoyl-7-Carnitine [extracellular] <=> 3-Hydroxy Tetradecenoyl-7-Carnitine [cytosol]

3173. Transport of 3-Hydroxy Trans7, 10-Hexadecadienoyl Carnitine (MAR11248)
   3-Hydroxy Trans7,10-Hexadecadienoyl Carnitine [extracellular] <=> 3-Hydroxy Trans7,10-Hexadecadienoyl Carnitine [cytosol]

3174. Transport of 3-Hydroxy Trans5, 8Tetradecadienoyl Carnitine (MAR11249)
   3-Hydroxy Trans5,8Tetradecadienoyl Carnitine [extracellular] <=> 3-Hydroxy Trans5,8Tetradecadienoyl Carnitine [cytosol]

3175. Transport of Decenoyl Carnitine (MAR11251)
   Decenoyl Carnitine [extracellular] => Decenoyl Carnitine [cytosol] Closed in the default model.

3176. Transport of Decanoyl Carnitine (MAR11252)
   Decanoyl Carnitine [extracellular] <=> Decanoyl Carnitine [cytosol]

3177. Transport of Sebacoyl Carnitine (MAR11253)
   Sebacoyl Carnitine [extracellular] => Sebacoyl Carnitine [cytosol] Closed in the default model.

3178. Transport of Dodecanedioyl Carnitine (MAR11254)
   Dodecanedioyl Carnitine [extracellular] => Dodecanedioyl Carnitine [cytosol] Closed in the default model.

3179. Transport of Hexadecanedioic Acid Mono-L-Carnitine Ester (MAR11255)
   Hexadecanedioic Acid Mono-L-Carnitine Ester [extracellular] <=> Hexadecanedioic Acid Mono-L-Carnitine Ester [cytosol]

3180. Transport of Malonyl Carnitine (MAR11256)
   Malonyl Carnitine [extracellular] <=> Malonyl Carnitine [cytosol]

3181. Transport of Succinyl Carnitine (MAR11258)
   Succinyl Carnitine [extracellular] => Succinyl Carnitine [cytosol] Closed in the default model.

3182. Transport of Tiglyl Carnitine (MAR11259)
   Tiglyl Carnitine [extracellular] <=> Tiglyl Carnitine [cytosol]

3183. Transport of Glutaryl Carnitine (MAR11260)
   Glutaryl Carnitine [extracellular] <=> Glutaryl Carnitine [cytosol]

3184. Transport of Adipoyl Carnitine (MAR11262)
   Adipoyl Carnitine [extracellular] => Adipoyl Carnitine [cytosol] Closed in the default model.

3185. Transport of Octenoyl Carnitine (MAR11263)
   Octenoyl Carnitine [extracellular] => Octenoyl Carnitine [cytosol] Closed in the default model.

3186. Transport of Octanoyl Carnitine (MAR11264)
   L-octanoylcarnitine [extracellular] <=> L-octanoylcarnitine [cytosol]

3187. Transport of Suberyl Carnitine (MAR11265)
   Suberyl Carnitine [extracellular] => Suberyl Carnitine [cytosol] Closed in the default model.

3188. Transport of Lauroyl Carnitine (MAR11266)
   Lauroyl Carnitine [extracellular] => Lauroyl Carnitine [cytosol] Closed in the default model.

3189. Transport of Dodecenoyl Carnitine (MAR11267)
   Dodecenoyl Carnitine [extracellular] => Dodecenoyl Carnitine [cytosol] Closed in the default model.

3190. Transport of Decadienoyl Carnitine (MAR11268)
   Decadienoyl Carnitine [extracellular] => Decadienoyl Carnitine [cytosol] Closed in the default model.

3191. Transport of Isovaleryl Carnitine (MAR11271)
   Isovaleryl Carnitine [extracellular] <=> Isovaleryl Carnitine [cytosol]

3192. Transport of Tetradecadienoyl Carnitine (MAR11278)
   Tetradecadienoyl Carnitine [extracellular] => Tetradecadienoyl Carnitine [cytosol] Closed in the default model.

3193. Transport of Tetradecenoyl Carnitine (MAR11279)
   Tetradecenoyl Carnitine [extracellular] => Tetradecenoyl Carnitine [cytosol] Closed in the default model.

3194. Intracellular Transport for Benzoyl-Glycine (MAR11288)
   hippurate [mitochondria] <=> hippurate [cytosol]

3195. Transport of Hippurate (Benzoylglycine), Extracellular (MAR09930)
   hippurate [cytosol] <=> hippurate [extracellular]

3196. Transport of Phenylacetylglycine, Mitochondrial (MAR11289)
   phenylacetylglycine [mitochondria] => phenylacetylglycine [cytosol] Closed in the default model.

3197. Transport of phenylacetylglycine (MAR08798)
   phenylacetylglycine [cytosol] => phenylacetylglycine [extracellular]
   Evidence: PMID 19072164 Closed in the default model.

3198. Transport of Hexanoate (N-C6:0), Mitochondrial (MAR11290)
   Hexanoate (N-C6:0) [mitochondria] => Hexanoate (N-C6:0) [cytosol] Closed in the default model.

3199. Transport of Hexanoate (N-C6:0), Extracellular (MAR11292)
   Hexanoate (N-C6:0) [cytosol] => Hexanoate (N-C6:0) [extracellular] Closed in the default model.

3200. Transport of Hexanoate (N-C6:0), Peroxisome (MAR11291)
   Hexanoate (N-C6:0) [peroxisome] => Hexanoate (N-C6:0) [cytosol] Closed in the default model.

3201. Intracellular Transport of Pacald (MAR11296)
   phenylacetaldehyde [cytosol] => phenylacetaldehyde [mitochondria] Closed in the default model.

3202. Transport of Homocystine (MAR11300)
   L-Homocystine [cytosol] <=> L-Homocystine [extracellular]

3203. 3-Methoxytyramine Secretion via Secretory Vesicle (ATP Driven) (MAR11306)
   3 3-methoxytyramine [cytosol] + 2 ATP [cytosol] + 2 H2O [cytosol] => 2 ADP [cytosol] + 2 H+ [cytosol] + 2 Pi [cytosol] + 3 3-methoxytyramine [extracellular]
   Evidence: PMID 21749716

3204. Homocysteine Transport, Extracellular (MAR11313)
   homocysteine [extracellular] <=> homocysteine [cytosol]
   Evidence: PMID 21749716

3205. Proton Diffusion (MAR11318)
   H+ [extracellular] => H+ [cytosol]
   Evidence: PMID 21749716 Closed in the default model.

3206. Thiamine Monophosphate Transport (Passive - Red Blood Cell) (MAR11319)
   thiamin-P [extracellular] => thiamin-P [cytosol]
   Evidence: PMID 21749716 Closed in the default model.

3207. Core4 (Mucin O-Glycan) Export (MAR11324)
   core 4 [Golgi apparatus] => core 4 [extracellular]
   Evidence: PMID 25901891 Closed in the default model.

3208. Core5 (Mucin O-Glycan) Export (MAR11325)
   core 5 [Golgi apparatus] => core 5 [extracellular]
   Evidence: PMID 25901891 Closed in the default model.

3209. Core7 (Mucin O-Glycan) Export (MAR11326)
   core 7 [Golgi apparatus] => core 7 [extracellular]
   Evidence: PMID 25901891 Closed in the default model.

3210. Core8 (Mucin O-Glycan) Export (MAR11327)
   core 8 [Golgi apparatus] => core 8 [extracellular]
   Evidence: PMID 25901891 Closed in the default model.

3211. Dst_Antigen (Mucin O-Glycan) Export (MAR11328)
   disialyl-T antigen [Golgi apparatus] => disialyl-T antigen [extracellular]
   Evidence: PMID 25901891

3212. De-Fuc Form of Pa6 (W/O Peptide Linkage) Transport, Lysosome to Extracellular (MAR11334)
   de-Fuc form of PA6 (wo peptide linkage) [extracellular] => de-Fuc form of PA6 (wo peptide linkage) [cytosol]
   Evidence: PMID 25901891 Closed in the default model.

3213. Stn_Antigen (Mucin O-Glycan) Export (MAR11335)
   sialyl-Tn antigen [Golgi apparatus] => sialyl-Tn antigen [extracellular]
   Evidence: PMID 25901891

3214. Transport of F1Alpha, Lysosomal (MAR11354), EC 6.2.1.2
   F1alpha [extracellular] <=> F1alpha [lysosome]

3215. Transport of F1Alpha, Golgi Apparatus (MAR11355)
   F1alpha [extracellular] => F1alpha [Golgi apparatus] Closed in the default model.

3216. MAR08259
   F1alpha [Golgi apparatus] => F1alpha [lysosome] Closed in the default model.

3217. Transport of gncore  1, Golgi Apparatus (MAR11356)
   glcnac-alpha-1,4-core 1 [Golgi apparatus] => glcnac-alpha-1,4-core 1 [cytosol] Closed in the default model.

3218. Extracellular Transport of gncore  1 (MAR11298)
   glcnac-alpha-1,4-core 1 [cytosol] => glcnac-alpha-1,4-core 1 [extracellular] Closed in the default model.

3219. Transport of 3-(4-Hydroxyphenyl)Lactate, Mitochondrial (MAR11357)
   4-hydroxyphenyllactate [cytosol] + H+ [cytosol] => H+ [mitochondria] + 4-hydroxyphenyllactate [mitochondria] Closed in the default model.